Drug metabolism - other enzymes in an organism or community that the file does not name
Subsystem of ATLASmodel_new (apachecolab/GEM-Generation-Pipeline), a genome-scale metabolic model of an organism or community that the file does not name. It holds 26 reactions.
The model file names no subsystems; reactions are grouped by the subsystem or pathway that their identifiers have in BiGG, VMH, KEGG or MetaCyc, so a group may be only a fragment of its pathway.

1. R6509
   NADP+|NADP|Nicotinamideadenine dinucleotide phosphate|beta-Nicotinamideadenine dinucleotide phosphate|TPN|Triphosphopyridinenucleotide| + 5,6-Dihydro-5-fluorouracil <=> NADPH + H+ + 5-FU

2. R45824
   Orthophosphate + 5-Fluorouridine <=> alpha-D-Ribose 1-phosphate + 5-FU

3. R45888
   Orthophosphate + 5-Fluorodeoxyuridine <=> 2-Deoxy-D-ribose 1-phosphate + 5-FU

4. R45889
   Orthophosphate + 5'-Deoxy-5-fluorouridine <=> 5-FU + 5-Deoxyribose-1-phosphate

5. R45892
   Diphosphate + 5-Fluorouridine monophosphate <=> 5-Phospho-alpha-D-ribose 1-diphosphate + 5-FU

6. R45920
   5-Phospho-alpha-D-ribose 1-diphosphate + 6-Methylmercaptopurine <=> Diphosphate + 6-Methylthiopurine 5'-monophosphate ribonucleotide

7. R25761
   S-Adenosyl-L-methionine|S-Adenosylmethionine|AdoMet|SAM| + 6-Thioinosine-5'-monophosphate <=> S-Adenosyl-L-homocysteine|S-Adenosylhomocysteine| + 6-Methylthiopurine 5'-monophosphate ribonucleotide

8. R25604
   S-Adenosyl-L-methionine|S-Adenosylmethionine|AdoMet|SAM| + Thiopurine <=> S-Adenosyl-L-homocysteine|S-Adenosylhomocysteine| + 6-Methylmercaptopurine

9. R25776
   S-Adenosyl-L-methionine|S-Adenosylmethionine|AdoMet|SAM| + 6-Thioguanosine monophosphate <=> S-Adenosyl-L-homocysteine|S-Adenosylhomocysteine| + 6-Methylthioguanosine monophosphate

10. R41353
   Acetyl-CoA|Acetylcoenzyme A| + Isoniazid <=> CoA|CoenzymeA|CoA-SH| + N-Acetylisoniazid

11. R41356
   Acetyl-CoA|Acetylcoenzyme A| + Acetylhydrazine <=> CoA|CoenzymeA|CoA-SH| + N,N'-Diacetylhydrazine

12. R130243
   H2O + N-Acetylisoniazid <=> Isonicotinic acid + Acetylhydrazine

13. R129660
   H2O + Isonicotinylglycine <=> Glycine + Isonicotinic acid

14. R130233
   H2O + Isoniazid <=> Hydrazine + Isonicotinic acid

15. R59986
   ATP + 5-Fluorouridine <=> ADP + 5-Fluorouridine monophosphate

16. R60279
   ATP + 5-Fluorodeoxyuridine <=> ADP + 5-Fluorodeoxyuridine monophosphate

17. R60468
   ADP + 6-Mercaptopurine ribonucleoside triphosphate <=> ATP + 6-Mercaptopurine ribonucleoside 5'-diphosphate

18. R60570
   ATP + 6-Thioinosine-5'-monophosphate <=> ADP + 6-Mercaptopurine ribonucleoside 5'-diphosphate

19. R126614
   H2O + NPC <=> SN-38 + 4-Amino-1-piperidinecarboxylic acid

20. R42997
   UDP-glucuronate + SN-38 <=> UDP + SN38 glucuronide

21. R129173
   H2O + SN38 glucuronide <=> D-Glucuronate + SN-38

22. R126616
   H2O + Irinotecan <=> SN-38 + 1,4'-Bipiperidine-1'-carboxylic acid

23. R129661
   H2O + 5,6-Dihydro-5-fluorouracil <=> alpha-Fluoro-beta-ureidopropionic acid

24. R130344
   H2O + alpha-Fluoro-beta-ureidopropionic acid <=> CO2 + Ammonia + alpha-Fluoro-beta-alanine

25. R130509
   H2O + 5'-Deoxy-5-fluorocytidine <=> Ammonia + 5'-Deoxy-5-fluorouridine

26. R130645
   H2O + 6-Mercaptopurine ribonucleoside triphosphate <=> Diphosphate + 6-Thioinosine-5'-monophosphate